KBase model GCF_000145255.1: Nicotinate and nicotinamide metabolism
Organism: Gallionella capsiferriformans ES-2
9 reactions and 9 genes.
The model file names no subsystems; reactions are grouped by the subsystem or pathway that their identifiers have in BiGG, VMH, KEGG or MetaCyc, so a group may be only a fragment of its pathway.

1. NADPH:NAD+ oxidoreductase (B-specific) (rxn00083_c0), EC 1.6.1.1, 1.6.1.2, 1.6.1.3
   NAD + NADPH <=> NADH + NADP  (cytosol)
   Genes: GALF_RS00420 or GALF_RS06610 or GALF_RS06615
   KEGG R00112

2. ATP:NAD+ 2'-phosphotransferase (rxn00077_c0), EC 2.7.1.23
   ATP + NAD <=> NADP + ADP + H+  (cytosol)
   Genes: GALF_RS10745
   KEGG R00104

3. L-aspartate:oxygen oxidoreductase (rxn00338_c0), EC 1.4.3.16
   O2 + L-Aspartate => H2O2 + H+ + Iminoaspartate  (cytosol)
   Genes: GALF_RS05935
   KEGG R00481

4. glycerone phosphate:iminosuccinate alkyltransferase (cyclizing) (rxn02988_c0), EC 2.5.1.72
   Glycerone-phosphate + Iminoaspartate => 2 H2O + Phosphate + Quinolinate  (cytosol)
   Genes: GALF_RS12265
   KEGG R04292

5. Nicotinate-nucleotide:pyrophosphate phosphoribosyltransferase (carboxylating) (rxn02402_c0), EC 2.4.2.19
   H+ + PRPP + Quinolinate => CO2 + PPi + Nicotinate ribonucleotide  (cytosol)
   Genes: GALF_RS09060
   KEGG R03348

6. ATP:nicotinamide-nucleotide adenylyltransferase (rxn02155_c0), EC 2.7.7.1, 2.7.7.18
   ATP + Nicotinate ribonucleotide <=> PPi + Deamido-NAD  (cytosol)
   Genes: GALF_RS13320
   KEGG R03005

7. Deamido-NAD+:L-glutamine amido-ligase (AMP-forming) (rxn00190_c0), EC 6.3.5.1
   H2O + ATP + L-Glutamine + Deamido-NAD => NAD + PPi + AMP + L-Glutamate + 2 H+  (cytosol)
   Genes: GALF_RS06305
   KEGG R00257

8. deamido-NAD+:ammonia ligase (AMP-forming) (rxn00138_c0), EC 6.3.1.5, 6.3.5.1
   ATP + NH3 + Deamido-NAD => NAD + PPi + AMP + 2 H+  (cytosol)
   Genes: GALF_RS06305
   KEGG R00189

9. Nicotinate D-ribonucleotide:diphosphate phosphoribosyltransferase (rxn01265_c0), EC 2.4.2.11
   PRPP + Niacin => PPi + Nicotinate ribonucleotide  (cytosol)
   KEGG R01724